YL2 (AGStecher/OMM12-Resource): PWY-8148
Organism: Bifidobacterium animalis
6 reactions and 1 gene.

reaction | equation | compartment | EC | gene rule | PMID
ATP:NAD+ 2'-phosphotransferase | ATP + NAD -> H+ + ADP + NADP | cytosol | 2.7.1.23 | QQQ90245_1 | -
NAD kinase (GTP) | NAD + GTP -> H+ + NADP + GDP | cytosol | 2.7.1.23 | QQQ90245_1 | -
NAD kinase (dATP) | NAD + dATP -> H+ + NADP + dADP | cytosol | 2.7.1.23 | QQQ90245_1 | -
NAD kinase (dGTP) | NAD + dGTP -> H+ + NADP + dGDP | cytosol | 2.7.1.23 | QQQ90245_1 | -
NAD kinase (dCTP) | NAD + dCTP -> H+ + NADP + dCDP | cytosol | 2.7.1.23 | QQQ90245_1 | -
NAD kinase (dTTP) | NAD + TTP -> H+ + NADP + dTDP | cytosol | 2.7.1.23 | QQQ90245_1 | -